Phosphatidylethanolamine Biosynthesis PE(24:1(15Z)/14:0) (SMP0015867, PW016739)

Organism: Homo sapiens
Category: Metabolite Pathway / Metabolic

Steps:
1. Ethanolamine + Adenosine triphosphate => Adenosine diphosphate + Hydrogen Ion + O-Phosphoethanolamine; catalysed by Choline kinase alpha (CHKA); EC 2.7.1.82
2. Cytidine triphosphate + O-Phosphoethanolamine => CDP-Ethanolamine + Pyrophosphate; catalysed by Ethanolamine-phosphate cytidylyltransferase (PCYT2); EC 2.7.7.14
3. DG(24:1(15Z)/14:0/0:0) + CDP-Ethanolamine => Cytidine monophosphate + PE(24:1(15Z)/14:0); catalysed by Choline/ethanolaminephosphotransferase 1 (CEPT1)
4. L-Serine + PC(24:1(15Z)/14:0) => PS(24:1(15Z)/14:0) + Choline; catalysed by Phosphatidylserine synthase 1 (PTDSS1); EC 2.7.8.-
5. PS(24:1(15Z)/14:0) => PE(24:1(15Z)/14:0) + Carbon dioxide; catalysed by Phosphatidylserine decarboxylase proenzyme (PISD)

Linked pathways:
Phosphatidylcholine Biosynthesis via PC(24:1(15Z)/14:0)

Proteins:
Phosphatidylserine synthase 1 (PTDSS1, P48651); Phosphatidylserine decarboxylase proenzyme (PISD, Q9UG56); Ethanolamine-phosphate cytidylyltransferase (PCYT2, Q99447); Choline/ethanolaminephosphotransferase 1 (CEPT1, Q9Y6K0); Choline kinase alpha (CHKA, P35790)

Metabolites:
Adenosine diphosphate; Adenosine triphosphate; CDP-Ethanolamine; Carbon dioxide; Choline; Cytidine monophosphate; Cytidine triphosphate; DG(24:1(15Z)/14:0/0:0); Ethanolamine; Hydrogen Ion; L-Serine; O-Phosphoethanolamine; PC(24:1(15Z)/14:0); PE(24:1(15Z)/14:0); PS(24:1(15Z)/14:0); Pyrophosphate

Summary:
Phosphatidylethanolamines (PE) are a class of phospholipids that incorporate a phosphoric acid headgroup into a diacylglycerol backbone. They are the second most abundant phospholipid in eukaryotic cell membranes, and contrary to phosphatidylcholine, it is concentrated with phosphatidylserine in the cell membrane's inner leaflet. In Homo sapiens, there exist two phosphatidylethanolamine biosynthesis pathways. In the visualization, all enzymes that are dark green in colour are membrane-localized. The first pathway synthesizes phosphatidylethanolamine from ethanolamine via the Kennedy pathway. First, the cytosol-localized enzyme choline/ethanolamine kinase catalyzes the conversion of choline into phosphocholine. Second, choline-phosphate cytidylyltransferase, localized to the endoplasmic reticulum membrane, catalyzes the conversion of phosphocholine to CDP-choline. Last, choline/ethanolaminephosphotransferase catalyzes phosphatidylcholine biosynthesis from CDP-choline. It requires either magnesium or manganese ions as cofactors. Phosphatidylethanolamine is also synthesized from phosphatidylserine at the mitochondrial inner membrane by phosphatidylserine decarboxylase. Phosphatidylserine, itself, is synthesized using a base-exchange reaction with phosphatidylcholine. This reaction is catalyzed by phosphatidylserine synthase which is located in the endoplasmic reticulum membrane.

References:
PMID 22791820, PMID 10893425, PMID 19915674, PMID 1618328, PMID 16554811, PMID 15489334, PMID 9083101, PMID 14702039